BC03LN_64 (blhansen/GEM_method_review): N-Glycan biosynthesis
Organism: an organism or community that the file does not name
36 reactions and 17 genes.
The model file names no subsystems; reactions are grouped by the subsystem or pathway that their identifiers have in BiGG, VMH, KEGG or MetaCyc, so a group may be only a fragment of its pathway.

1. GDPmannose:chitobiosyldiphosphodolichol beta-D-mannosyltransferase (uterus) (BDMT_U)
   N,N'-diacetylchitobiosyldiphosphodolichol + GDP-alpha-D-mannose(2-) -> GDP(3-) + H+ + beta-D-mannosyldiacetylchitobiosyldiphosphodolichol  (cytoplasm)

2. Glycolipid 1,3-alpha-D-mannosyltransferase (uterus) (G13MT_U)
   GDP-alpha-D-mannose(2-) + beta-D-mannosyldiacetylchitobiosyldiphosphodolichol -> GDP(3-) + H+ + alpha-D-mannosyl-beta-D-mannosyldiacetylchitobiosyldiphosphodolichol  (cytoplasm)

3. Glycolipid 1,6-alpha-D-mannosyltransferase (uterus) (G16MT_U)
   GDP-alpha-D-mannose(2-) + alpha-D-mannosyl-beta-D-mannosyldiacetylchitobiosyldiphosphodolichol -> GDP(3-) + H+ + (alpha-D-mannosyl)2-beta-D-mannosyldiacetylchitobiosyldiphosphodolichol  (cytoplasm)

4. Glycolipid 1,2-alpha-D-mannosyltransferase (uterus) (G12MT1_U)
   GDP-alpha-D-mannose(2-) + (alpha-D-mannosyl)2-beta-D-mannosyldiacetylchitobiosyldiphosphodolichol -> GDP(3-) + H+ + (alpha-D-mannosyl)(3)-beta-D-mannosyldiacetylchitobiosyldiphosphodolichol  (cytoplasm)

5. Glycolipid 1,2-alpha-D-mannosyltransferase (uterus) (G12MT2_U)
   GDP-alpha-D-mannose(2-) + (alpha-D-mannosyl)(3)-beta-D-mannosyldiacetylchitobiosyldiphosphodolichol -> GDP(3-) + H+ + (alpha-D-mannosyl)(4)-beta-D-mannosyldiacetylchitobiosyldiphosphodolichol  (cytoplasm)

6. m4mpdol flippase (M4MPDOL_Uter)
   (alpha-D-mannosyl)(4)-beta-D-mannosyldiacetylchitobiosyldiphosphodolichol [cytoplasm] -> (alpha-D-mannosyl)(4)-beta-D-mannosyldiacetylchitobiosyldiphosphodolichol [endoplasmic reticulum]

7. dolichyl-phosphate-mannose-glycolipid alpha-mannosyltransferase (uterus) (DOLPMT1_Uer)
   dolichyl D-mannosyl phosphate + (alpha-D-mannosyl)(4)-beta-D-mannosyldiacetylchitobiosyldiphosphodolichol -> dolichyl phosphate(2-) + 2 H+ + (alpha-D-mannosyl)(5)-beta-D-mannosyldiacetylchitobiosyldiphosphodolichol  (endoplasmic reticulum)

8. dolichol phosphate flippase (uterus) (DOLP_Uter)
   dolichyl phosphate(2-) [endoplasmic reticulum] -> dolichyl phosphate(2-) [cytoplasm]

9. Dolichyl-phosphate D-mannosyltransferase (uterus) (DOLPMT_U)
   dolichyl phosphate(2-) + GDP-alpha-D-mannose(2-) + H+ -> dolichyl D-mannosyl phosphate + GDP(3-)  (cytoplasm)

10. dolichol-phosphate mannose flippase (liver) (DOLMANP_Lter)
   dolichyl D-mannosyl phosphate [cytoplasm] -> dolichyl D-mannosyl phosphate [endoplasmic reticulum]

11. dolichyl-phosphate-mannose-glycolipid alpha-mannosyltransferase (uterus) (DOLPMT2_Uer)
   dolichyl D-mannosyl phosphate + (alpha-D-mannosyl)(5)-beta-D-mannosyldiacetylchitobiosyldiphosphodolichol -> dolichyl phosphate(2-) + 2 H+ + (alpha-D-mannosyl)(6)-beta-D-mannosyldiacetylchitobiosyldiphosphodolichol  (endoplasmic reticulum)

12. dolichyl-phosphate-mannose-glycolipid alpha-mannosyltransferase (uterus) (DOLPMT3_Uer)
   dolichyl D-mannosyl phosphate + (alpha-D-mannosyl)(6)-beta-D-mannosyldiacetylchitobiosyldiphosphodolichol -> dolichyl phosphate(2-) + 2 H+ + (alpha-D-mannosyl)(7)-beta-D-mannosyldiacetylchitobiosyldiphosphodolichol  (endoplasmic reticulum)

13. dolichyl-phosphate-mannose-glycolipid alpha-mannosyltransferase (uterus) (DOLPMT4_Uer)
   dolichyl D-mannosyl phosphate + (alpha-D-mannosyl)(7)-beta-D-mannosyldiacetylchitobiosyldiphosphodolichol -> dolichyl phosphate(2-) + 2 H+ + (alpha-D-mannosyl)(8)-beta-D-mannosyldiacetylchitobiosyldiphosphodolichol  (endoplasmic reticulum)

14. dolichyl-phosphate-glucose-glycolipid alpha-glucosyltransferase (uterus) (DOLPGT1_Uer)
   dolichyl beta-D-glucosyl phosphate + (alpha-D-mannosyl)(8)-beta-D-mannosyldiacetylchitobiosyldiphosphodolichol -> dolichyl phosphate(2-) + alpha-D-Glucosyl-(alpha-D-mannosyl)8-beta-D-mannosyl-diacetylchitobiosyldiphosphodolichol + 2 H+  (endoplasmic reticulum)

15. dolichyl-phosphate-glucose-glycolipid alpha-glucosyltransferase (uterus) (DOLPGT2_Uer)
   dolichyl beta-D-glucosyl phosphate + alpha-D-Glucosyl-(alpha-D-mannosyl)8-beta-D-mannosyl-diacetylchitobiosyldiphosphodolichol -> dolichyl phosphate(2-) + (alpha-D-Glucosyl)2-(alpha-D-mannosyl)8-beta-D-mannosyl-diacetylchitobiosyldiphosphodolichol + 2 H+  (endoplasmic reticulum)

16. dolichyl-phosphate-glucose-glycolipid alpha-glucosyltransferase (uterus) (DOLPGT3_Uer)
   dolichyl beta-D-glucosyl phosphate + (alpha-D-Glucosyl)2-(alpha-D-mannosyl)8-beta-D-mannosyl-diacetylchitobiosyldiphosphodolichol -> dolichyl phosphate(2-) + (alpha-D-Glucosyl)3-(alpha-D-mannosyl)8-beta-D-mannosyl-diacetylchitobiosyldiphosphodolichol + 2 H+  (endoplasmic reticulum)

17. Dolichyl-diphosphooligosaccharide:protein-L-asparagine oligopolysaccharidotransferase (uterus) (DOLASNT_Uer)
   protein-linked asparagine residue (N-glycosylation site) + (alpha-D-Glucosyl)3-(alpha-D-mannosyl)8-beta-D-mannosyl-diacetylchitobiosyldiphosphodolichol -> dolichyl diphosphate + (alpha-D-Glucosyl)3-(alpha-D-mannosyl)8-beta-D-mannosyl-diacetylchitobiosyl-L-asparagine (protein)  (endoplasmic reticulum)

18. Dolichyl-diphosphate phosphohydrolase, human (uterus) (DOLDPP_Uer)
   dolichyl diphosphate + H2O -> dolichyl phosphate(2-) + 4 H+ + phosphate  (endoplasmic reticulum)

19. mannosyl-oligosaccharide glucosidase, endoplasmic reticulum (MG1er)
   (alpha-D-Glucosyl)3-(alpha-D-mannosyl)8-beta-D-mannosyl-diacetylchitobiosyl-L-asparagine (protein) + H2O -> (alpha-D-Glucosyl)2-(alpha-D-mannosyl)8-beta-D-mannosyl-diacetylchitobiosyl-L-asparagine (protein) + D-glucopyranose  (endoplasmic reticulum)
   Genes: HGNC:24862

20. mannosyl-oligosaccharide glucosidase, endoplasmic reticulum (MG2er)
   (alpha-D-Glucosyl)2-(alpha-D-mannosyl)8-beta-D-mannosyl-diacetylchitobiosyl-L-asparagine (protein) + H2O -> (alpha-D-Glucosyl)-(alpha-D-mannosyl)8-beta-D-mannosyl-diacetylchitobiosyl-L-asparagine (protein) + D-glucopyranose  (endoplasmic reticulum)
   Genes: HGNC:4138 and HGNC:941

21. mannosyl-oligosaccharide glucosidase, endoplasmic reticulum (MG3er)
   (alpha-D-Glucosyl)-(alpha-D-mannosyl)8-beta-D-mannosyl-diacetylchitobiosyl-L-asparagine (protein) + H2O -> D-glucopyranose + (alpha-D-mannosyl)8-beta-D-mannosyl-diacetylchitobiosyl-L-asparagine (protein)  (endoplasmic reticulum)
   Genes: HGNC:4138 and HGNC:941

22. mannosyl-oligosaccharide 1,2-alpha-mannosidase, endoplasmic reticulum (MM8Ber)
   H2O + (alpha-D-mannosyl)8-beta-D-mannosyl-diacetylchitobiosyl-L-asparagine (protein) -> (alpha-D-mannosyl)7-beta-D-mannosyl-diacetylchitobiosyl-L-asparagine, isoform B (protein) + D-mannose  (endoplasmic reticulum)
   Genes: HGNC:6823

23. m7masnB transport from endoplasmic reticulum to Golgi apparatus (M7MASNBterg)
   (alpha-D-mannosyl)7-beta-D-mannosyl-diacetylchitobiosyl-L-asparagine, isoform B (protein) [endoplasmic reticulum] -> (alpha-D-mannosyl)7-beta-D-mannosyl-diacetylchitobiosyl-L-asparagine, isoform B (protein) [Golgi apparatus]

24. mannosyl-oligosaccharide 1,2-alpha-mannosidase, Golgi apparatus (MM7B1g)
   H2O + (alpha-D-mannosyl)7-beta-D-mannosyl-diacetylchitobiosyl-L-asparagine, isoform B (protein) -> (alpha-D-mannosyl)6-beta-D-mannosyl-diacetylchitobiosyl-L-asparagine (protein) + D-mannose  (Golgi apparatus)
   Genes: HGNC:19080 or HGNC:6821 or HGNC:6822

25. mannosyl-oligosaccharide 1,2-alpha-mannosidase, Golgi apparatus (MM6B1ag)
   H2O + (alpha-D-mannosyl)6-beta-D-mannosyl-diacetylchitobiosyl-L-asparagine (protein) -> (alpha-D-mannosyl)5-beta-D-mannosyl-diacetylchitobiosyl-L-asparagine (protein) + D-mannose  (Golgi apparatus)
   Genes: HGNC:19080 or HGNC:6821 or HGNC:6822

26. mannosyl-oligosaccharide 1,2-alpha-mannosidase, Golgi apparatus (MM5bg)
   H2O + (alpha-D-mannosyl)5-beta-D-mannosyl-diacetylchitobiosyl-L-asparagine (protein) -> (alpha-D-mannosyl)4-beta-D-mannosyl-diacetylchitobiosyl-L-asparagine (protein) + D-mannose  (Golgi apparatus)
   Genes: HGNC:19080 or HGNC:6821 or HGNC:6822

27. alpha-1,3-mannosyl-glycoprotein 2-beta-N-acetylglucosaminyltransferase (M13N2Tg)
   (alpha-D-mannosyl)4-beta-D-mannosyl-diacetylchitobiosyl-L-asparagine (protein) + UDP-N-acetyl-alpha-D-glucosamine(2-) -> H+ + (N-acetyl-D-glucosaminyl-(alpha-D-mannosyl)4-beta-D-mannosyl-diacetylchitobiosyl)-L-asparagine (protein) + UDP(3-)  (Golgi apparatus)
   Genes: HGNC:7044

28. mannosyl-oligosaccharide 1,3-1,6-alpha-mannosidase (M1316Mg)
   2 H2O + (N-acetyl-D-glucosaminyl-(alpha-D-mannosyl)4-beta-D-mannosyl-diacetylchitobiosyl)-L-asparagine (protein) -> 2 D-mannose + (N-acetyl-D-glucosaminyl-(alpha-D-mannosyl)2-beta-D-mannosyl-diacetylchitobiosyl)-L-asparagine (protein)  (Golgi apparatus)
   Genes: HGNC:6824 or HGNC:6825

29. alpha-1,6-mannosyl-glycoprotein 2-beta-N-acetylglucosaminyltransferase (M16NTg)
   (N-acetyl-D-glucosaminyl-(alpha-D-mannosyl)2-beta-D-mannosyl-diacetylchitobiosyl)-L-asparagine (protein) + UDP-N-acetyl-alpha-D-glucosamine(2-) -> H+ + ((N-acetyl-D-glucosaminyl)2-(alpha-D-mannosyl)2-beta-D-mannosyl-diacetylchitobiosyl)-L-asparagine (protein) + UDP(3-)  (Golgi apparatus)
   Genes: HGNC:7045

30. glycoprotein 6-alpha-L-fucosyltransferase (F6Tg)
   GDP-L-fucose(2-) + H2O + ((N-acetyl-D-glucosaminyl)2-(alpha-D-mannosyl)2-beta-D-mannosyl-diacetylchitobiosyl)-L-asparagine (protein) -> N(4)-{N-acetyl-beta-D-glucosaminyl-(1->2)-alpha-D-mannosyl-(1->3)-[N-acetyl-beta-D-glucosaminyl-(1->2)-alpha-D-mannosyl-(1->6)]-beta-D-mannosyl-(1->4)-N-acetyl-beta-D-glucosaminyl-(1->4)-[alpha-L-fucosyl-(1->6)]-N-acetyl-beta-D-glucosaminyl}-L-asparagine + GDP(3-) + H+  (Golgi apparatus)
   Genes: HGNC:4019

31. beta-N-acetylglucosaminylglycopeptide beta-1,4-galactosyltransferase (G14Tg)
   N(4)-{N-acetyl-beta-D-glucosaminyl-(1->2)-alpha-D-mannosyl-(1->3)-[N-acetyl-beta-D-glucosaminyl-(1->2)-alpha-D-mannosyl-(1->6)]-beta-D-mannosyl-(1->4)-N-acetyl-beta-D-glucosaminyl-(1->4)-[alpha-L-fucosyl-(1->6)]-N-acetyl-beta-D-glucosaminyl}-L-asparagine + 2 UDP-D-galactose(2-) -> H2O + 2 H+ + {[galactosyl-(1,4)-N-Acetyl-glucosaminyl-(1,2)-mannosyl-(1,3)-],[N-acetyl-glucosaminyl-(1,2)-mannosyl-(1,6)-]mannosyl-(1,4)-N-acetyl-glucosaminyl-(1,4)-[fucosyl-(1,6)]-N-acetyl-glucosaminyl}asparagine + 2 UDP(3-)  (Golgi apparatus)
   Genes: HGNC:924 or HGNC:925 or HGNC:926 or HGNC:928

32. beta-galactoside alpha-2,6-sialyltransferase (S26Tg)
   2 CMP-N-acetyl-beta-neuraminate(2-) + {[galactosyl-(1,4)-N-Acetyl-glucosaminyl-(1,2)-mannosyl-(1,3)-],[N-acetyl-glucosaminyl-(1,2)-mannosyl-(1,6)-]mannosyl-(1,4)-N-acetyl-glucosaminyl-(1,4)-[fucosyl-(1,6)]-N-acetyl-glucosaminyl}asparagine -> 2 CMP(2-) + 2 H+ + PA6  (Golgi apparatus)
   Genes: HGNC:10860

33. UDP-GlcNAc:dolichol-phosphate GlcNAc phosphotransferase (uterus) (GLCNACPT_U)
   dolichyl phosphate(2-) + 2 H+ + UDP-N-acetyl-alpha-D-glucosamine(2-) -> N-acetyl-D-glucosaminyldiphosphodolichol + UMP(2-)  (cytoplasm)

34. UDP-GlcNAc:N-acetyl-D-glucosaminyl diphosphodolichol N-acetyl-D-glucosaminyltransferase (uterus) (GLCNACT_U)
   N-acetyl-D-glucosaminyldiphosphodolichol + UDP-N-acetyl-alpha-D-glucosamine(2-) -> N,N'-diacetylchitobiosyldiphosphodolichol + H+ + UDP(3-)  (cytoplasm)

35. UDPglucose:dolichyl-phosphate beta-D-glucosyltransferase (uterus) (UDPDOLPT_U)
   dolichyl phosphate(2-) + H+ + UDP-D-glucose(2-) -> dolichyl beta-D-glucosyl phosphate + UDP(3-)  (cytoplasm)

36. Dolichyl beta-D-glucosyl phosphate flippase (liver) (DOLGLCP_Lter)
   dolichyl beta-D-glucosyl phosphate [cytoplasm] -> dolichyl beta-D-glucosyl phosphate [endoplasmic reticulum]

Genes: HGNC:4019, HGNC:924, HGNC:925, HGNC:926, HGNC:928, HGNC:6824, HGNC:6825, HGNC:7044, HGNC:7045, HGNC:24862, HGNC:4138, HGNC:941, HGNC:19080, HGNC:6821, HGNC:6822, HGNC:6823, HGNC:10860